Fatty acid synthesis in Escherichia coli 2362 75
Subsystem of AGORA2 Escherichia coli 2362 75, a genome-scale metabolic model of Escherichia coli 2362 75, version 2.01. It holds 132 reactions and 14 genes.

- 2-methylpropionyl-ACP,isobutyryl-ACP + H+ + Malonyl-[acyl-carrier protein] → 4-methyl-3-oxo-pentanoyl-ACP + acyl carrier protein + CO2 in the cytosol. 2-methylpropionyl-ACPmalonyl-[acyl-carrier-protein] C-acyltransferase (decarboxylating) (EC 2.3.1.41), encoded by EC236275_RS03105 and EC236275_RS03085. MetaNetX MNXR47568.
- 4-methyl-3-oxo-pentanoyl-ACP + H+ + NADPH ⇌ 4-methyl-3-hydroxy-pentanoyl-ACP + NADP+ in the cytosol. 4-methyl-3-oxo-pentanoyl-ACPNADP+ oxidoreductase (EC 1.1.1.100), encoded by EC236275_RS16265 or EC236275_RS03095. MetaNetX MNXR27684.
- 3-methylbutanoyl-ACP,isovaleryl-ACP + H+ + Malonyl-[acyl-carrier protein] → 5-methyl-3-oxo-hexanoyl-ACP + acyl carrier protein + CO2 in the cytosol. 3-methylbutanoyl-ACPmalonyl-[acyl-carrier-protein] C-acyltransferase (decarboxylating) (EC 2.3.1.41), encoded by EC236275_RS03105 and EC236275_RS03085. MetaNetX MNXR47561.
- 5-methyl-3-oxo-hexanoyl-ACP + H+ + NADPH ⇌ 5-methyl-3-hydroxy-hexanoyl-ACP + NADP+ in the cytosol. 5-methyl-3-oxo-hexanoyl-ACPNADP+ oxidoreductase (EC 1.1.1.100), encoded by EC236275_RS03095 or EC236275_RS16265. MetaNetX MNXR27659.
- 5-methyl-3-hydroxy-hexanoyl-ACP → 5-methyl-trans-hex-2-enoyl-ACP + H2O in the cytosol. 5-methyl-3-hydroxy-hexanoyl-ACP hydro-lyase (EC 4.2.1.59), no gene assigned. MetaNetX MNXR27660.
- 5-methyl-trans-hex-2-enoyl-ACP + H+ + NADH → 5-methyl-hexanoyl-ACP + NAD+ in the cytosol. 5-methyl-trans-hex-2-enoyl-ACPNAD+ oxidoreductase (A-specific) (EC 1.3.1.9), encoded by EC236275_RS12305. MetaNetX MNXR27713.
- 5-methyl-hexanoyl-ACP + H+ + Malonyl-[acyl-carrier protein] → 7-methyl-3-oxo-octanoyl-ACP + acyl carrier protein + CO2 in the cytosol. 5-methyl-hexanoyl-ACPmalonyl-[acyl-carrier-protein] C-acyltransferase (decarboxylating) (EC 2.3.1.41), encoded by EC236275_RS03085 and EC236275_RS03105. MetaNetX MNXR47562.
- 7-methyl-3-oxo-octanoyl-ACP + H+ + NADPH ⇌ 7-methyl-3-hydroxy-octanoyl-ACP + NADP+ in the cytosol. 7-methyl-3-oxo-octanoyl-ACPNADP+ oxidoreductase (EC 1.1.1.100), encoded by EC236275_RS16265 or EC236275_RS03095. MetaNetX MNXR27663.
- 7-methyl-3-hydroxy-octanoyl-ACP → 7-methyl-trans-oct-2-enoyl-ACP + H2O in the cytosol. 7-methyl-3-hydroxy-octanoyl-ACP hydro-lyase (EC 4.2.1.59), no gene assigned. MetaNetX MNXR27664.
- 7-methyl-trans-oct-2-enoyl-ACP + H+ + NADH → 7-methyl-octanoyl-ACP + NAD+ in the cytosol. 7-methyl-trans-oct-2-enoyl-ACPNAD+ oxidoreductase (A-specific) (EC 1.3.1.9), encoded by EC236275_RS12305. MetaNetX MNXR27714.
- 7-methyl-octanoyl-ACP + H+ + Malonyl-[acyl-carrier protein] → 9-methyl-3-oxo-decanoyl-ACP + acyl carrier protein + CO2 in the cytosol. 7-methyl-octanoyl-ACPmalonyl-[acyl-carrier-protein] C-acyltransferase (decarboxylating) (EC 2.3.1.41), encoded by EC236275_RS03105 and EC236275_RS03085. MetaNetX MNXR47563.
- 9-methyl-3-oxo-decanoyl-ACP + H+ + NADPH ⇌ 9-methyl-3-hydroxy-decanoyl-ACP + NADP+ in the cytosol. 9-methyl-3-oxo-decanoyl-ACPNADP+ oxidoreductase (EC 1.1.1.100), encoded by EC236275_RS16265 or EC236275_RS03095. MetaNetX MNXR27667.
- 9-methyl-3-hydroxy-decanoyl-ACP → 9-methyl-trans-dec-2-enoyl-ACP + H2O in the cytosol. 9-methyl-3-hydroxy-decanoyl-ACP hydro-lyase (EC 4.2.1.59), no gene assigned. MetaNetX MNXR27668.
- 9-methyl-trans-dec-2-enoyl-ACP + H+ + NADH → 9-methyl-decanoyl-ACP + NAD+ in the cytosol. 9-methyl-trans-dec-2-enoyl-ACPNAD+ oxidoreductase (A-specific) (EC 1.3.1.9), encoded by EC236275_RS12305. MetaNetX MNXR27715.
- 9-methyl-decanoyl-ACP + H+ + Malonyl-[acyl-carrier protein] → 11-methyl-3-oxo-dodecanoyl-ACP + acyl carrier protein + CO2 in the cytosol. 9-methyl-decanoyl-ACPmalonyl-[acyl-carrier-protein] C-acyltransferase (decarboxylating) (EC 2.3.1.41), encoded by EC236275_RS03105 and EC236275_RS03085. MetaNetX MNXR47564.
- 11-methyl-3-oxo-dodecanoyl-ACP + H+ + NADPH ⇌ 11-methyl-3-hydroxy-dodecanoyl-ACP + NADP+ in the cytosol. 11-methyl-3-oxo-dodecanoyl-ACPNADP+ oxidoreductase (EC 1.1.1.100), encoded by EC236275_RS16265 or EC236275_RS03095. MetaNetX MNXR27671.
- 11-methyl-3-hydroxy-dodecanoyl-ACP → 11-methyl-trans-dodec-2-enoyl-ACP + H2O in the cytosol. 11-methyl-3-hydroxy-dodecanoyl-ACP hydro-lyase (EC 4.2.1.59), no gene assigned. MetaNetX MNXR27672.
- 11-methyl-trans-dodec-2-enoyl-ACP + H+ + NADH → 11-methyl-dodecanoyl-ACP + NAD+ in the cytosol. 11-methyl-trans-dodec-2-enoyl-ACPNAD+ oxidoreductase (A-specific) (EC 1.3.1.9), encoded by EC236275_RS12305. MetaNetX MNXR27716.
- 11-methyl-dodecanoyl-ACP + H+ + Malonyl-[acyl-carrier protein] → 13-methyl-3-oxo-tetra-decanoyl-ACP + acyl carrier protein + CO2 in the cytosol. 11-methyl-dodecanoyl-ACPmalonyl-[acyl-carrier-protein] C-acyltransferase (decarboxylating) (EC 2.3.1.41), encoded by EC236275_RS03085 and EC236275_RS03105. MetaNetX MNXR47565.
- 13-methyl-3-oxo-tetra-decanoyl-ACP + H+ + NADPH ⇌ 13-methyl-3-hydroxy-tetra-decanoyl-ACP + NADP+ in the cytosol. 13-methyl-3-oxo-tetra-decanoyl-ACPNADP+ oxidoreductase (EC 1.1.1.100), encoded by EC236275_RS03095 or EC236275_RS16265. MetaNetX MNXR27675.
- 13-methyl-3-hydroxy-tetra-decanoyl-ACP → 13-methyl-trans-tetra-dec-2-enoyl-ACP + H2O in the cytosol. 13-methyl-3-hydroxy-tetra-decanoyl-ACP hydro-lyase (EC 4.2.1.59), no gene assigned. MetaNetX MNXR27676.
- 13-methyl-trans-tetra-dec-2-enoyl-ACP + H+ + NADH → 13-methyl-tetra-decanoyl-ACP + NAD+ in the cytosol. 13-methyl-trans-tetra-dec-2-enoyl-ACPNAD+ oxidoreductase (A-specific) (EC 1.3.1.9), encoded by EC236275_RS12305. MetaNetX MNXR27717.
- 13-methyl-tetra-decanoyl-ACP + H+ + Malonyl-[acyl-carrier protein] → 15-methyl-3-oxo-hexa-decanoyl-ACP + acyl carrier protein + CO2 in the cytosol. 13-methyl-tetra-decanoyl-ACPmalonyl-[acyl-carrier-protein] C-acyltransferase (decarboxylating) (EC 2.3.1.41), encoded by EC236275_RS03105 and EC236275_RS03085. MetaNetX MNXR47566.
- 15-methyl-3-oxo-hexa-decanoyl-ACP + H+ + NADPH ⇌ 15-methyl-3-hydroxy-hexa-decanoyl-ACP + NADP+ in the cytosol. 15-methyl-3-oxo-hexa-decanoyl-ACPNADP+ oxidoreductase (EC 1.1.1.100), encoded by EC236275_RS03095 or EC236275_RS16265. MetaNetX MNXR27679.
- 15-methyl-3-hydroxy-hexa-decanoyl-ACP → 15-methyl-trans-hexa-dec-2-enoyl-ACP + H2O in the cytosol. 15-methyl-3-hydroxy-hexa-decanoyl-ACP hydro-lyase (EC 4.2.1.59), no gene assigned. MetaNetX MNXR27680.
- 15-methyl-trans-hexa-dec-2-enoyl-ACP + H+ + NADH → 15-methyl-hexa-decanoyl-ACP + NAD+ in the cytosol. 15-methyl-trans-hexa-dec-2-enoyl-ACPNAD+ oxidoreductase (A-specific) (EC 1.3.1.9), encoded by EC236275_RS12305. MetaNetX MNXR27718.
- 2-methylbutanoyl-ACP,2-methylbutyryl-ACP + H+ + Malonyl-[acyl-carrier protein] → 4-methyl-3-oxo-hexanoyl-ACP + acyl carrier protein + CO2 in the cytosol. 4-methyl-3-oxo-hexanoyl-ACPmalonyl-[acyl-carrier-protein] C-acyltransferase (decarboxylating) (EC 2.3.1.41), encoded by EC236275_RS03105 and EC236275_RS03085. MetaNetX MNXR47554.
- 4-methyl-3-oxo-hexanoyl-ACP + H+ + NADPH ⇌ 4-methyl-3-hydroxy-hexanoyl-ACP + NADP+ in the cytosol. 4-methyl-3-oxo-hexanoyl-ACPNADP+ oxidoreductase (EC 1.1.1.100), encoded by EC236275_RS03095 or EC236275_RS16265. MetaNetX MNXR27634.
- 4-methyl-3-hydroxy-hexanoyl-ACP → 4-methyl-trans-hex-2-enoyl-ACP + H2O in the cytosol. 4-methyl-3-hydroxy-hexanoyl-ACP hydro-lyase (EC 4.2.1.59), no gene assigned. MetaNetX MNXR27635.
- 4-methyl-trans-hex-2-enoyl-ACP + H+ + NADH → 4-methyl-hexanoyl-ACP + NAD+ in the cytosol. 4-methyl-trans-hex-2-enoyl-ACPNAD+ oxidoreductase (A-specific) (EC 1.3.1.9), encoded by EC236275_RS12305. MetaNetX MNXR27707.
- 4-methyl-hexanoyl-ACP + H+ + Malonyl-[acyl-carrier protein] → 6-methyl-3-oxo-octanoyl-ACP + acyl carrier protein + CO2 in the cytosol. 4-methyl-hexanoyl-ACPmalonyl-[acyl-carrier-protein] C-acyltransferase (decarboxylating) (EC 2.3.1.41), encoded by EC236275_RS03105 and EC236275_RS03085. MetaNetX MNXR47555.
- 6-methyl-3-oxo-octanoyl-ACP + H+ + NADPH ⇌ 6-methyl-3-hydroxy-octanoyl-ACP + NADP+ in the cytosol. 6-methyl-3-oxo-octanoyl-ACPNADP+ oxidoreductase (EC 1.1.1.100), encoded by EC236275_RS16265 or EC236275_RS03095. MetaNetX MNXR27638.
- 6-methyl-3-hydroxy-octanoyl-ACP → 6-methyl-trans-oct-2-enoyl-ACP + H2O in the cytosol. 6-methyl-3-hydroxy-octanoyl-ACP hydro-lyase (EC 4.2.1.59), no gene assigned. MetaNetX MNXR27639.
- 6-methyl-trans-oct-2-enoyl-ACP + H+ + NADH → 6-methyl-octanoyl-ACP + NAD+ in the cytosol. 6-methyl-trans-oct-2-enoyl-ACPNAD+ oxidoreductase (A-specific) (EC 1.3.1.9), encoded by EC236275_RS12305. MetaNetX MNXR27708.
- 6-methyl-octanoyl-ACP + H+ + Malonyl-[acyl-carrier protein] → 8-methyl-3-oxo-decanoyl-ACP + acyl carrier protein + CO2 in the cytosol. 6-methyl-octanoyl-ACPmalonyl-[acyl-carrier-protein] C-acyltransferase (decarboxylating) (EC 2.3.1.41), encoded by EC236275_RS03105 and EC236275_RS03085. MetaNetX MNXR47556.
- 8-methyl-3-oxo-decanoyl-ACP + H+ + NADPH ⇌ 8-methyl-3-hydroxy-decanoyl-ACP + NADP+ in the cytosol. 8-methyl-3-oxo-decanoyl-ACPNADP+ oxidoreductase (EC 1.1.1.100), encoded by EC236275_RS16265 or EC236275_RS03095. MetaNetX MNXR27642.
- 8-methyl-3-hydroxy-decanoyl-ACP → 8-methyl-trans-dec-2-enoyl-ACP + H2O in the cytosol. 8-methyl-3-hydroxy-decanoyl-ACP hydro-lyase (EC 4.2.1.59), no gene assigned. MetaNetX MNXR27643.
- 8-methyl-trans-dec-2-enoyl-ACP + H+ + NADH → 8-methyl-decanoyl-ACP + NAD+ in the cytosol. 8-methyl-trans-dec-2-enoyl-ACPNAD+ oxidoreductase (A-specific) (EC 1.3.1.9), encoded by EC236275_RS12305. MetaNetX MNXR27709.
- 8-methyl-decanoyl-ACP + H+ + Malonyl-[acyl-carrier protein] → 10-methyl-3-oxo-dodecanoyl-ACP + acyl carrier protein + CO2 in the cytosol. 8-methyl-decanoyl-ACPmalonyl-[acyl-carrier-protein] C-acyltransferase (decarboxylating) (EC 2.3.1.41), encoded by EC236275_RS03085 and EC236275_RS03105. MetaNetX MNXR47557.
- 10-methyl-3-oxo-dodecanoyl-ACP + H+ + NADPH ⇌ 10-methyl-3-hydroxy-dodecanoyl-ACP + NADP+ in the cytosol. 10-methyl-3-oxo-dodecanoyl-ACPNADP+ oxidoreductase (EC 1.1.1.100), encoded by EC236275_RS16265 or EC236275_RS03095. MetaNetX MNXR27646.
- 10-methyl-3-hydroxy-dodecanoyl-ACP → 10-methyl-trans-dodec-2-enoyl-ACP + H2O in the cytosol. 10-methyl-3-hydroxy-dodecanoyl-ACP hydro-lyase (EC 4.2.1.59), no gene assigned. MetaNetX MNXR27647.
- 10-methyl-trans-dodec-2-enoyl-ACP + H+ + NADH → 10-methyl-dodecanoyl-ACP + NAD+ in the cytosol. 10-methyl-trans-dodec-2-enoyl-ACPNAD+ oxidoreductase (A-specific) (EC 1.3.1.9), encoded by EC236275_RS12305. MetaNetX MNXR27710.
- 10-methyl-dodecanoyl-ACP + H+ + Malonyl-[acyl-carrier protein] → 12-methyl-3-oxo-tetra-decanoyl-ACP + acyl carrier protein + CO2 in the cytosol. 10-methyl-dodecanoyl-ACPmalonyl-[acyl-carrier-protein] C-acyltransferase (decarboxylating) (EC 2.3.1.41), encoded by EC236275_RS03085 and EC236275_RS03105. MetaNetX MNXR47558.
- 12-methyl-3-oxo-tetra-decanoyl-ACP + H+ + NADPH ⇌ 12-methyl-3-hydroxy-tetra-decanoyl-ACP + NADP+ in the cytosol. 12-methyl-3-oxo-tetra-decanoyl-ACPNADP+ oxidoreductase (EC 1.1.1.100), encoded by EC236275_RS16265 or EC236275_RS03095. MetaNetX MNXR27650.
- 12-methyl-3-hydroxy-tetra-decanoyl-ACP → 12-methyl-trans-tetra-dec-2-enoyl-ACP + H2O in the cytosol. 12-methyl-3-hydroxy-tetra-decanoyl-ACP hydro-lyase (EC 4.2.1.59), no gene assigned. MetaNetX MNXR27651.
- 12-methyl-trans-tetra-dec-2-enoyl-ACP + H+ + NADH → 12-methyl-tetra-decanoyl-ACP + NAD+ in the cytosol. 12-methyl-trans-tetra-dec-2-enoyl-ACPNAD+ oxidoreductase (A-specific) (EC 1.3.1.9), encoded by EC236275_RS12305. MetaNetX MNXR27711.
- 12-methyl-tetra-decanoyl-ACP + H+ + Malonyl-[acyl-carrier protein] → 14-methyl-3-oxo-hexa-decanoyl-ACP + acyl carrier protein + CO2 in the cytosol. 12-methyl-tetra-decanoyl-ACPmalonyl-[acyl-carrier-protein] C-acyltransferase (decarboxylating) (EC 2.3.1.41), encoded by EC236275_RS03105 and EC236275_RS03085. MetaNetX MNXR47559.
- 14-methyl-3-oxo-hexa-decanoyl-ACP + H+ + NADPH ⇌ 14-methyl-3-hydroxy-hexa-decanoyl-ACP + NADP+ in the cytosol. 14-methyl-3-oxo-hexa-decanoyl-ACPNADP+ oxidoreductase (EC 1.1.1.100), encoded by EC236275_RS03095 or EC236275_RS16265. MetaNetX MNXR27654.
- 14-methyl-3-hydroxy-hexa-decanoyl-ACP → 14-methyl-trans-hexa-dec-2-enoyl-ACP + H2O in the cytosol. 14-methyl-3-hydroxy-hexa-decanoyl-ACP hydro-lyase (EC 4.2.1.59), no gene assigned. MetaNetX MNXR27655.
- 14-methyl-trans-hexa-dec-2-enoyl-ACP + H+ + NADH → 14-methyl-hexa-decanoyl-ACP + NAD+ in the cytosol. 14-methyl-trans-hexa-dec-2-enoyl-ACPNAD+ oxidoreductase (A-specific) (EC 1.3.1.9), encoded by EC236275_RS12305. MetaNetX MNXR27712.
- 10-methyl-trans-undec-2-enoyl-ACP + H+ + NADH → 10-methyl-undecanoyl-ACP + NAD+ in the cytosol. 10-methyl-trans-undec-2-enoyl-ACPNAD+ oxidoreductase (A-specific) (EC 1.3.1.9), encoded by EC236275_RS12305. MetaNetX MNXR27722.
- 10-methyl-undecanoyl-ACP + H+ + Malonyl-[acyl-carrier protein] → 12-methyl-3-oxo-tridecanoyl-ACP + acyl carrier protein + CO2 in the cytosol. 10-methyl-undecanoyl-ACPmalonyl-[acyl-carrier-protein] C-acyltransferase (decarboxylating) (EC 2.3.1.41), encoded by EC236275_RS03105 and EC236275_RS03085. MetaNetX MNXR47572.
- 12-methyl-3-oxo-tridecanoyl-ACP + H+ + NADPH ⇌ 12-methyl-3-hydroxy-tridecanoyl-ACP + NADP+ in the cytosol. 12-methyl-3-oxo-tridecanoyl-ACPNADP+ oxidoreductase (EC 1.1.1.100), encoded by EC236275_RS03095 or EC236275_RS16265. MetaNetX MNXR27700.
- 12-methyl-trans-tridec-2-enoyl-ACP + H+ + NADH → 12-methyl-tridecanoyl-ACP + NAD+ in the cytosol. 12-methyl-trans-tridec-2-enoyl-ACPNAD+ oxidoreductase (A-specific) (EC 1.3.1.9), encoded by EC236275_RS12305. MetaNetX MNXR27723.
- 12-methyl-tridecanoyl-ACP + H+ + Malonyl-[acyl-carrier protein] → 14-methyl-3-oxo-pentadecanoyl-ACP + acyl carrier protein + CO2 in the cytosol. 12-methyl-tridecanoyl-ACPmalonyl-[acyl-carrier-protein] C-acyltransferase (decarboxylating) (EC 2.3.1.41), encoded by EC236275_RS03085 and EC236275_RS03105. MetaNetX MNXR47573.
- 14-methyl-3-oxo-pentadecanoyl-ACP + H+ + NADPH ⇌ 14-methyl-3-hydroxy-pentadecanoyl-ACP + NADP+ in the cytosol. 14-methyl-3-oxo-pentadecanoyl-ACPNADP+ oxidoreductase (EC 1.1.1.100), encoded by EC236275_RS03095 or EC236275_RS16265. MetaNetX MNXR27704.
- 14-methyl-trans-pentadec-2-enoyl-ACP + H+ + NADH → 14-methyl-pentadecanoyl-ACP + NAD+ in the cytosol. 14-methyl-trans-pentadec-2-enoyl-ACPNAD+ oxidoreductase (A-specific) (EC 1.3.1.9), encoded by EC236275_RS12305. MetaNetX MNXR27724.
- 4-methyl-trans-pent-2-enoyl-ACP + H+ + NADH → 4-methyl-pentanoyl-ACP + NAD+ in the cytosol. 4-methyl-trans-pent-2-enoyl-ACPNAD+ oxidoreductase (A-specific) (EC 1.3.1.9), encoded by EC236275_RS12305. MetaNetX MNXR27719.
- 4-methyl-pentanoyl-ACP + H+ + Malonyl-[acyl-carrier protein] → 6-methyl-3-oxo-heptanoyl-ACP + acyl carrier protein + CO2 in the cytosol. 4-methyl-pentanoyl-ACPmalonyl-[acyl-carrier-protein] C-acyltransferase (decarboxylating) (EC 2.3.1.41), encoded by EC236275_RS03105 and EC236275_RS03085. MetaNetX MNXR47569.
- 6-methyl-3-oxo-heptanoyl-ACP + H+ + NADPH ⇌ 6-methyl-3-hydroxy-heptanoyl-ACP + NADP+ in the cytosol. 6-methyl-3-oxo-heptanoyl-ACPNADP+ oxidoreductase (EC 1.1.1.100), encoded by EC236275_RS03095 or EC236275_RS16265. MetaNetX MNXR27688.
- 6-methyl-trans-hept-2-enoyl-ACP + H+ + NADH → 6-methyl-heptanoyl-ACP + NAD+ in the cytosol. 6-methyl-trans-hept-2-enoyl-ACPNAD+ oxidoreductase (A-specific) (EC 1.3.1.9), encoded by EC236275_RS12305. MetaNetX MNXR27720.
- 6-methyl-heptanoyl-ACP + H+ + Malonyl-[acyl-carrier protein] → 8-methyl-3-oxo-nonanoyl-ACP + acyl carrier protein + CO2 in the cytosol. 6-methyl-heptanoyl-ACPmalonyl-[acyl-carrier-protein] C-acyltransferase (decarboxylating) (EC 2.3.1.41), encoded by EC236275_RS03105 and EC236275_RS03085. MetaNetX MNXR47570.
- 8-methyl-3-oxo-nonanoyl-ACP + H+ + NADPH ⇌ 8-methyl-3-hydroxy-nonanoyl-ACP + NADP+ in the cytosol. 8-methyl-3-oxo-nonanoyl-ACPNADP+ oxidoreductase (EC 1.1.1.100), encoded by EC236275_RS16265 or EC236275_RS03095. MetaNetX MNXR27692.
- 8-methyl-trans-non-2-enoyl-ACP + H+ + NADH → 8-methyl-nonanoyl-ACP + NAD+ in the cytosol. 8-methyl-trans-non-2-enoyl-ACPNAD+ oxidoreductase (A-specific) (EC 1.3.1.9), encoded by EC236275_RS12305. MetaNetX MNXR27721.
- 8-methyl-nonanoyl-ACP + H+ + Malonyl-[acyl-carrier protein] → 10-methyl-3-oxo-undecanoyl-ACP + acyl carrier protein + CO2 in the cytosol. 8-methyl-nonanoyl-ACPmalonyl-[acyl-carrier-protein] C-acyltransferase (decarboxylating) (EC 2.3.1.41), encoded by EC236275_RS03085 and EC236275_RS03105. MetaNetX MNXR47571.
- 10-methyl-3-oxo-undecanoyl-ACP + H+ + NADPH ⇌ 10-methyl-3-hydroxy-undecanoyl-ACP + NADP+ in the cytosol. 10-methyl-3-oxo-undecanoyl-ACPNADP+ oxidoreductase (EC 1.1.1.100), encoded by EC236275_RS16265 or EC236275_RS03095. MetaNetX MNXR27696.
- 2-Methylprop-2-enoyl-CoA + H2O → (S)-3-Hydroxyisobutyryl-CoA in the cytosol. 3-hydroxyacyl-CoA dehydratase (3-hydroxyisobutyryl-CoA) (EC 4.2.1.17), encoded by EC236275_RS08365 or EC236275_RS00515. MetaNetX MNXR32870.
- (R)-3-hydroxybutanoyl-CoA(4-) ⇌ crotonoyl-CoA(4-) + H2O in the cytosol. 3-hydroxyacyl-CoA ((R)-3-hydroxybutanoyl-CoA) (EC 4.2.1.55), encoded by EC236275_RS16275. MetaNetX MNXR154.
- (S)-3-hydroxybutanoyl-CoA(4-) ⇌ crotonoyl-CoA(4-) + H2O in the cytosol. 3-hydroxyacyl-CoA dehydratase (3-hydroxybutanoyl-CoA) (EC 4.2.1.17), encoded by EC236275_RS00515 or EC236275_RS08365. MetaNetX MNXR1863.
- 2-methylcrotonoyl-CoA(4-) + H2O ⇌ (2S,3S)-3-hydroxy-2-methylbutanoyl-CoA(4-) in the cytosol. 2-Methylprop-2-enoyl-CoA (2-Methylbut-2-enoyl-CoA) (EC 4.2.1.17), encoded by EC236275_RS08365 or EC236275_RS00515. MetaNetX MNXR1873.
- (2S,3S)-3-hydroxy-2-methylbutanoyl-CoA(4-) + NAD+ ⇌ 2-methylacetoacetyl-CoA(4-) + H+ + NADH in the cytosol. 3-hydroxyacyl-CoA dehydrogenase (2-Methylacetoacetyl-CoA) (EC 1.1.1.35), encoded by ((EC236275_RS08365 or EC236275_RS00515) and unknown gene) or (EC236275_RS00515 or EC236275_RS08365). MetaNetX MNXR2909.
- ATP + CoA + tetradecanoate (n-C14:0) → AMP + Diphosphate + Tetradecanoyl-CoA (n-C14:0CoA) in the cytosol. Fatty-Acid- Coenzyme A Ligase (Tetradecanoate) (EC 6.2.1.3), encoded by EC236275_RS11275 or WP_001295492.1.
- ATP + CoA + Hexadecanoate (n-C16:0) → AMP + Palmitoyl-CoA (n-C16:0CoA) + Diphosphate in the cytosol. C160 Fatty Acid Activation (EC 6.2.1.3), encoded by EC236275_RS11275 or WP_001295492.1.
- ATP + CoA + Hexadecenoate (n-C16:1) ⇌ AMP + Hexadecenoyl-CoA (n-C16:1CoA) + Diphosphate in the cytosol. Fatty-Acid- Coenzyme A Ligase (Hexadecenoate), encoded by EC236275_RS11275 or WP_001295492.1. MetaNetX MNXR99156.
- ATP + CoA + octadecanoate (n-C18:0) → AMP + Diphosphate + Stearoyl-CoA (n-C18:0CoA) in the cytosol. C180 Fatty Acid Activation (EC 6.2.1.3), encoded by WP_001295492.1 or EC236275_RS11275.
- ATP + CoA + octadecenoate (n-C18:1) → AMP + Octadecenoyl-CoA (n-C18:1CoA) + Diphosphate in the cytosol. C181 Fatty Acid Activation (EC 6.2.1.3), encoded by WP_001295492.1 or EC236275_RS11275.
- ATP + CoA + Fatty acid (Anteiso-C15:0) ⇌ fa4coa,Anteiso-C15:0 CoA Anteisopentadecanoyl-CoA + AMP + Diphosphate in the cytosol. fatty-acid--CoA ligase (ANTEISO15) (EC 6.2.1.3), encoded by EC236275_RS11275 or WP_001295492.1. MetaNetX MNXR27602.
- ATP + CoA + Fatty acid (Anteiso-C17:0) ⇌ fa12coa,Anteiso-C17:0 CoA Anteisoheptadecanoyl-CoA + AMP + Diphosphate in the cytosol. fatty-acid--CoA ligase (ANTEISO17) (EC 6.2.1.3), encoded by WP_001295492.1 or EC236275_RS11275. MetaNetX MNXR27605.
- ATP + CoA + Fatty acid (Iso-C14:0) ⇌ AMP + fa1coa,Iso-C14:0 CoA Isotetradecanoyl-CoA + Diphosphate in the cytosol. fatty-acid--CoA ligase (ISO14) (EC 6.2.1.3), encoded by EC236275_RS11275 or WP_001295492.1. MetaNetX MNXR27601.
- ATP + CoA + Fatty acid (Iso-C15:0) ⇌ AMP + fa3coa,Iso-C15:0 CoA Isopentadecanoyl-CoA + Diphosphate in the cytosol. fatty-acid--CoA ligase (ISO15) (EC 6.2.1.3), encoded by EC236275_RS11275 or WP_001295492.1. MetaNetX MNXR27603.
- ATP + CoA + Fatty acid (iso-C16:0) ⇌ AMP + fa6coa,Iso-C16:0 CoA Isohexadecanoyl-CoA + Diphosphate in the cytosol. fatty-acid--CoA ligase (ISO16) (EC 6.2.1.3), encoded by EC236275_RS11275 or WP_001295492.1. MetaNetX MNXR27604.
- ATP + CoA + Fatty acid (Iso-C17:0) ⇌ AMP + fa11coa, Iso-C17:0 CoA Isoheptadecanoyl-CoA + Diphosphate in the cytosol. fatty-acid--CoA ligase (ISO17) (EC 6.2.1.3), encoded by WP_001295492.1 or EC236275_RS11275. MetaNetX MNXR27606.
- Acetoacetyl-CoA + H+ + NADH ⇌ (S)-3-hydroxybutanoyl-CoA(4-) + NAD+ in the cytosol. 3-hydroxyacyl-CoA dehydrogenase (acetoacetyl-CoA) (EC 1.1.1.35), encoded by (unknown gene and (EC236275_RS00515 or EC236275_RS08365)) or (EC236275_RS08365 or EC236275_RS00515). MetaNetX MNXR2899.
- 3-Oxohexanoyl-CoA + H+ + NADH ⇌ (S)-3-Hydroxyhexanoyl-CoA + NAD+ in the cytosol. 3-hydroxyacyl-CoA dehydrogenase (3-oxohexanoyl-CoA) (EC 1.1.1.35), encoded by ((EC236275_RS00515 or EC236275_RS08365) and unknown gene) or (EC236275_RS08365 or EC236275_RS00515). MetaNetX MNXR2901.
- 3-Oxooctanoyl-CoA + H+ + NADH ⇌ (S)-3-Hydroxyoctanoyl-CoA + NAD+ in the cytosol. 3-hydroxyacyl-CoA dehydrogenase (3-oxooctanoyl-CoA) (EC 1.1.1.35), encoded by ((EC236275_RS08365 or EC236275_RS00515) and unknown gene) or (EC236275_RS08365 or EC236275_RS00515). MetaNetX MNXR2902.
- (S)-3-Hydroxyoctanoyl-CoA ⇌ H2O + trans-Oct-2-enoyl-CoA in the cytosol. 3-hydroxyacyl-CoA dehydratase (3-hydroxyoctanoyl-CoA) (EC 4.2.1.17), encoded by EC236275_RS08365 or EC236275_RS00515. MetaNetX MNXR1867.
- 3-Oxodecanoyl-CoA + H+ + NADH ⇌ (S)-3-Hydroxydecanoyl-CoA + NAD+ in the cytosol. 3-hydroxyacyl-CoA dehydrogenase (3-oxodecanoyl-CoA) (EC 1.1.1.35), encoded by (unknown gene and (EC236275_RS08365 or EC236275_RS00515)) or (EC236275_RS00515 or EC236275_RS08365). MetaNetX MNXR2903.
- (S)-3-Hydroxydecanoyl-CoA ⇌ trans-Dec-2-enoyl-CoA + H2O in the cytosol. 3-hydroxyacyl-CoA dehydratase (3-hydroxydecanoyl-CoA) (EC 4.2.1.17), encoded by EC236275_RS08365 or EC236275_RS00515. MetaNetX MNXR1868.
- 3-Oxododecanoyl-CoA + H+ + NADH ⇌ (S)-3-Hydroxydodecanoyl-CoA + NAD+ in the cytosol. 3-hydroxyacyl-CoA dehydrogenase (3-oxododecanoyl-CoA) (EC 1.1.1.35), encoded by (unknown gene and (EC236275_RS08365 or EC236275_RS00515)) or (EC236275_RS00515 or EC236275_RS08365). MetaNetX MNXR2904.
- (S)-3-Hydroxydodecanoyl-CoA ⇌ trans-Dodec-2-enoyl-CoA + H2O in the cytosol. 3-hydroxyacyl-CoA dehydratase (3-hydroxydodecanoyl-CoA) (EC 4.2.1.17), encoded by EC236275_RS00515 or EC236275_RS08365. MetaNetX MNXR1869.
- 3-Oxotetradecanoyl-CoA + H+ + NADH ⇌ (S)-3-Hydroxytetradecanoyl-CoA + NAD+ in the cytosol. 3-hydroxyacyl-CoA dehydrogenase (3-oxotetradecanoyl-CoA) (EC 1.1.1.35), encoded by ((EC236275_RS00515 or EC236275_RS08365) and unknown gene) or (EC236275_RS00515 or EC236275_RS08365). MetaNetX MNXR2905.
- (S)-3-Hydroxytetradecanoyl-CoA ⇌ H2O + trans-Tetradec-2-enoyl-CoA in the cytosol. 3-hydroxyacyl-CoA dehydratase (3-hydroxytetradecanoyl-CoA) (EC 4.2.1.17), encoded by EC236275_RS08365 or EC236275_RS00515. MetaNetX MNXR1870.
- 3-oxopalmitoyl-CoA(4-) + H+ + NADH ⇌ (S)-3-Hydroxyhexadecanoyl-CoA + NAD+ in the cytosol. 3-hydroxyacyl-CoA dehydrogenase (3-oxohexadecanoyl-CoA) (EC 1.1.1.35), encoded by (unknown gene and (EC236275_RS08365 or EC236275_RS00515)) or (EC236275_RS08365 or EC236275_RS00515). MetaNetX MNXR2906.
- (S)-3-Hydroxyhexadecanoyl-CoA ⇌ H2O + trans-Hexadec-2-enoyl-CoA in the cytosol. 3-hydroxyacyl-CoA dehydratase (3-hydroxyhexadecanoyl-CoA) (EC 4.2.1.17), encoded by EC236275_RS00515 or EC236275_RS08365. MetaNetX MNXR1871.
- (3S)-3-Hydroxyadipyl-CoA + NAD+ → H+ + NADH + 3-Oxoadipyl-CoA in the cytosol. 3-hydroxyadipyl-CoA dehydrogenase (NADH) (EC 1.1.1.35), encoded by ((EC236275_RS00515 or EC236275_RS08365) and unknown gene) or (EC236275_RS00515 or EC236275_RS08365). MetaNetX MNXR60328.
- Acetyl-ACP + H+ + Malonyl-[acyl-carrier protein] → acyl carrier protein + Acetoacetyl-ACP + CO2 in the cytosol. beta-ketoacyl-ACP synthase (EC 2.3.1.41), encoded by (EC236275_RS03105 and EC236275_RS03085) or EC236275_RS08450. MetaNetX MNXR83172.
- Acetoacetyl-ACP + H+ + NADPH ⇌ (3R)-3-Hydroxyacyl-[acyl-carrier protein] + NADP+ in the cytosol. 3-oxoacyl-[acyl-carrier-protein] reductase (n-C4:0) (EC 1.1.1.100), encoded by EC236275_RS03095 or EC236275_RS16265. MetaNetX MNXR74285.
- (3R)-3-Hydroxyacyl-[acyl-carrier protein] → But-2-enoyl-[acyl-carrier protein] + H2O in the cytosol. 3-hydroxyacyl-[acyl-carrier-protein] dehydratase (n-C4:0) (EC 4.2.1.59), no gene assigned. MetaNetX MNXR71008.
- But-2-enoyl-[acyl-carrier protein] + H+ + NADH → Butyryl-ACP (n-C4:0ACP) + NAD+ in the cytosol. enoyl-[acyl-carrier-protein] reductase (NADH) (n-C4:0) (EC 1.3.1.9), encoded by EC236275_RS12305.
- Butyryl-ACP (n-C4:0ACP) + H+ + Malonyl-[acyl-carrier protein] → 3-Oxohexanoyl-[acyl-carrier protein] + acyl carrier protein + CO2 in the cytosol. 3-oxoacyl-[acyl-carrier-protein] synthase (n-C6:0) (EC 2.3.1.41), encoded by (EC236275_RS03085 and EC236275_RS03105) or EC236275_RS08450. MetaNetX MNXR81385.
- 3-Oxohexanoyl-[acyl-carrier protein] + H+ + NADPH ⇌ (R)-3-Hydroxyhexanoyl-[acyl-carrier protein] + NADP+ in the cytosol. 3-oxoacyl-[acyl-carrier-protein] reductase (n-C6:0) (EC 1.1.1.100), encoded by EC236275_RS16265 or EC236275_RS03095. MetaNetX MNXR68190.
- (R)-3-Hydroxyhexanoyl-[acyl-carrier protein] → H2O + trans-Hex-2-enoyl-[acyl-carrier protein] in the cytosol. 3-hydroxyacyl-[acyl-carrier-protein] dehydratase (n-C6:0) (EC 4.2.1.59), no gene assigned. MetaNetX MNXR68177.
- H+ + NADH + trans-Hex-2-enoyl-[acyl-carrier protein] → Hexanoyl-ACP (n-C6:0ACP) + NAD+ in the cytosol. enoyl-[acyl-carrier-protein] reductase (NADH) (n-C6:0) (EC 1.3.1.9), encoded by EC236275_RS12305. MetaNetX MNXR68780.
- H+ + Hexanoyl-ACP (n-C6:0ACP) + Malonyl-[acyl-carrier protein] → 3-Oxooctanoyl-[acyl-carrier protein] + acyl carrier protein + CO2 in the cytosol. 3-oxoacyl-[acyl-carrier-protein] synthase (n-C8:0) (EC 2.3.1.41), encoded by (EC236275_RS03085 and EC236275_RS03105) or EC236275_RS08450. MetaNetX MNXR81386.
- 3-Oxooctanoyl-[acyl-carrier protein] + H+ + NADPH ⇌ (R)-3-Hydroxyoctanoyl-[acyl-carrier protein] + NADP+ in the cytosol. 3-oxoacyl-[acyl-carrier-protein] reductase (n-C8:0) (EC 1.1.1.100), encoded by EC236275_RS16265 or EC236275_RS03095. MetaNetX MNXR68191.
- (R)-3-Hydroxyoctanoyl-[acyl-carrier protein] → H2O + trans-Oct-2-enoyl-[acyl-carrier protein] in the cytosol. 3-hydroxyacyl-[acyl-carrier-protein] dehydratase (n-C8:0) (EC 4.2.1.59), no gene assigned. MetaNetX MNXR68178.
- H+ + NADH + trans-Oct-2-enoyl-[acyl-carrier protein] → NAD+ + Octanoyl-ACP (n-C8:0ACP) in the cytosol. enoyl-[acyl-carrier-protein] reductase (NADH) (n-C8:0) (EC 1.3.1.9), encoded by EC236275_RS12305. MetaNetX MNXR68782.
- H+ + Malonyl-[acyl-carrier protein] + Octanoyl-ACP (n-C8:0ACP) → 3-Oxodecanoyl-[acyl-carrier protein] + acyl carrier protein + CO2 in the cytosol. 3-oxoacyl-[acyl-carrier-protein] synthase (n-C10:0) (EC 2.3.1.41), encoded by (EC236275_RS03085 and EC236275_RS03105) or EC236275_RS08450. MetaNetX MNXR81380.
- 3-Oxodecanoyl-[acyl-carrier protein] + H+ + NADPH ⇌ (R)-3-Hydroxydecanoyl-[acyl-carrier protein] + NADP+ in the cytosol. 3-oxoacyl-[acyl-carrier-protein] reductase (n-C10:0) (EC 1.1.1.100), encoded by EC236275_RS03095 or EC236275_RS16265. MetaNetX MNXR68183.
- (R)-3-Hydroxydecanoyl-[acyl-carrier protein] → H2O + trans-Dec-2-enoyl-[acyl-carrier protein] in the cytosol. 3-hydroxyacyl-[acyl-carrier-protein] dehydratase (n-C10:0) (EC 4.2.1.59), no gene assigned. MetaNetX MNXR68167.
- H+ + NADH + trans-Dec-2-enoyl-[acyl-carrier protein] → Decanoyl-ACP (n-C10:0ACP) + NAD+ in the cytosol. enoyl-[acyl-carrier-protein] reductase (NADH) (n-C10:0) (EC 1.3.1.9), encoded by EC236275_RS12305. MetaNetX MNXR68768.
- Decanoyl-ACP (n-C10:0ACP) + H+ + Malonyl-[acyl-carrier protein] → 3-Oxododecanoyl-[acyl-carrier protein] + acyl carrier protein + CO2 in the cytosol. 3-oxoacyl-[acyl-carrier-protein] synthase (n-C12:0) (EC 2.3.1.41), encoded by (EC236275_RS03105 and EC236275_RS03085) or EC236275_RS08450. MetaNetX MNXR81381.
- 3-Oxododecanoyl-[acyl-carrier protein] + H+ + NADPH ⇌ (R)-3-Hydroxydodecanoyl-[acyl-carrier protein] + NADP+ in the cytosol. 3-oxoacyl-[acyl-carrier-protein] reductase (n-C12:0) (EC 1.1.1.100), encoded by EC236275_RS16265 or EC236275_RS03095. MetaNetX MNXR68184.
- (R)-3-Hydroxydodecanoyl-[acyl-carrier protein] → H2O + trans-Dodec-2-enoyl-[acyl-carrier protein] in the cytosol. 3-hydroxyacyl-[acyl-carrier-protein] dehydratase (n-C12:0) (EC 4.2.1.59), no gene assigned. MetaNetX MNXR68168.
- H+ + NADH + trans-Dodec-2-enoyl-[acyl-carrier protein] → Dodecanoyl-ACP (n-C12:0ACP) + NAD+ in the cytosol. enoyl-[acyl-carrier-protein] reductase (NADH) (n-C12:0) (EC 1.3.1.9), encoded by EC236275_RS12305. MetaNetX MNXR68770.
- Dodecanoyl-ACP (n-C12:0ACP) + H+ + Malonyl-[acyl-carrier protein] → 3-Oxotetradecanoyl-[acyl-carrier protein] + acyl carrier protein + CO2 in the cytosol. 3-oxoacyl-[acyl-carrier-protein] synthase (n-C14:0) (EC 2.3.1.41), encoded by (EC236275_RS03105 and EC236275_RS03085) or EC236275_RS08450. MetaNetX MNXR81382.
- 3-Oxotetradecanoyl-[acyl-carrier protein] + H+ + NADPH ⇌ (R)-3-Hydroxytetradecanoyl-[acyl-carrier protein] + NADP+ in the cytosol. 3-oxoacyl-[acyl-carrier-protein] reductase (n-C14:0) (EC 1.1.1.100), encoded by EC236275_RS03095 or EC236275_RS16265. MetaNetX MNXR68185.
- (R)-3-Hydroxytetradecanoyl-[acyl-carrier protein] → H2O + trans-Tetradec-2-enoyl-[acyl-carrier protein] in the cytosol. 3-hydroxyacyl-[acyl-carrier-protein] dehydratase (n-C14:0) (EC 4.2.1.59), no gene assigned. MetaNetX MNXR68170.
- H+ + NADH + trans-Tetradec-2-enoyl-[acyl-carrier protein] → Myristoyl-ACP (n-C14:0ACP) + NAD+ in the cytosol. enoyl-[acyl-carrier-protein] reductase (NADH) (n-C14:0) (EC 1.3.1.9), encoded by EC236275_RS12305. MetaNetX MNXR68773.
- H+ + Malonyl-[acyl-carrier protein] + Myristoyl-ACP (n-C14:0ACP) → 3-Oxohexadecanoyl-[acyl-carrier protein] + acyl carrier protein + CO2 in the cytosol. 3-oxoacyl-[acyl-carrier-protein] synthase (n-C16:0) (EC 2.3.1.41), encoded by (EC236275_RS03085 and EC236275_RS03105) or EC236275_RS08450. MetaNetX MNXR81383.
- 3-Oxohexadecanoyl-[acyl-carrier protein] + H+ + NADPH ⇌ R-3-hydroxypalmitoyl-[acyl-carrier protein] + NADP+ in the cytosol. 3-oxoacyl-[acyl-carrier-protein] reductase (n-C16:0) (EC 1.1.1.100), encoded by EC236275_RS16265 or EC236275_RS03095. MetaNetX MNXR68186.
- R-3-hydroxypalmitoyl-[acyl-carrier protein] → H2O + trans-Hexadec-2-enoyl-[acyl-carrier protein] in the cytosol. 3-hydroxyacyl-[acyl-carrier-protein] dehydratase (n-C16:0) (EC 4.2.1.59), no gene assigned. MetaNetX MNXR68172.
- H+ + NADH + trans-Hexadec-2-enoyl-[acyl-carrier protein] → NAD+ + Palmitoyl-ACP (n-C16:0ACP) in the cytosol. enoyl-[acyl-carrier-protein] reductase (NADH) (n-C16:0) (EC 1.3.1.9), encoded by EC236275_RS12305. MetaNetX MNXR74372.
- H+ + Malonyl-[acyl-carrier protein] + Palmitoyl-ACP (n-C16:0ACP) → 3-Oxooctadecanoyl-[acyl-carrier protein] + acyl carrier protein + CO2 in the cytosol. 3-oxoacyl-[acyl-carrier-protein] synthase (n-C18:0) (EC 2.3.1.41), encoded by EC236275_RS03085 and EC236275_RS03105. MetaNetX MNXR79893.
- 3-Oxooctadecanoyl-[acyl-carrier protein] + H+ + NADPH ⇌ (R)-3-Hydroxyoctadecanoyl-[acyl-carrier protein] + NADP+ in the cytosol. 3-oxoacyl-[acyl-carrier-protein] reductase (n-C18:0) (EC 1.1.1.100), encoded by EC236275_RS16265 or EC236275_RS03095. MetaNetX MNXR27735.
- (R)-3-Hydroxyoctadecanoyl-[acyl-carrier protein] → H2O + trans-octadec-2-enoyl-[acyl-carrier protein] in the cytosol. 3-hydroxyacyl-[acyl-carrier-protein] dehydratase (n-C18:0) (EC 4.2.1.59), no gene assigned. MetaNetX MNXR27736.
- H+ + NADH + trans-octadec-2-enoyl-[acyl-carrier protein] → NAD+ + Octadecanoyl-ACP (n-C18:0ACP) in the cytosol. enoyl-[acyl-carrier-protein] reductase (NADH) (n-C18:0) (EC 1.3.1.9), encoded by EC236275_RS12305. MetaNetX MNXR27738.
- docosanoylcoa + H2O ⇌ CoA + Behenic acid + H+ in the cytosol. Palmitoyl Coenzyme A Hydrolase, encoded by WP_000419085.1 or EC236275_RS09260 or EC236275_RS21905. MetaNetX MNXR103463.
- H2O + tetracosanoyl-CoA (n-C24:0CoA) ⇌ CoA + H+ + lignocerate in the cytosol. Palmitoyl Coenzyme A Hydrolase (EC 3.1.2.2), encoded by WP_000419085.1 or EC236275_RS21905 or EC236275_RS09260.
- H2O + nervonyl coenzyme A ⇌ CoA + H+ + nervonate in the cytosol. RE3237, encoded by WP_000419085.1 or EC236275_RS21905 or EC236275_RS09260. MetaNetX MNXR103843.
- 11-cis-eicosenoyl-CoA + H2O ⇌ Eicosenoic acid + CoA + H+ in the cytosol. RE3238, encoded by WP_000419085.1 or EC236275_RS09260 or EC236275_RS21905. MetaNetX MNXR103844.
- cis-13-docosenoyl-CoA + H2O ⇌ CoA + docosenoic acid (C22:1) + H+ in the cytosol. RE3239, encoded by WP_000419085.1 or EC236275_RS09260 or EC236275_RS21905. MetaNetX MNXR103845.

Genes: EC236275_RS03095, EC236275_RS16265, EC236275_RS03085, EC236275_RS03105, EC236275_RS08450, EC236275_RS12305, EC236275_RS00515, EC236275_RS08365, EC236275_RS16275, EC236275_RS11275, WP_001295492.1, WP_000419085.1, EC236275_RS09260, EC236275_RS21905